Pyrimidine metabolism in an organism or community that the file does not name
Subsystem of Model Exported from COBRA Toolbox (emilpaulitz/PCM), a genome-scale metabolic model of an organism or community that the file does not name. It holds 56 reactions and 9 genes.

- Adenosine 5-triphosphate + Uridine diphosphate + 0.00284732 prot_G01365 => Adenosine 5-diphosphate + Uridine triphosphate in the chloroplast. ATP:UDP phosphotransferase (EC 2.7.4.6), encoded by ATZin9_5G61400. Rhea 25098, 25099; KEGG R00156; MetaNetX MNXR188501.
- Adenosine 5-diphosphate + Uridine diphosphate + 1.17539 prot_Q9LSA9 => Adenosine 5-triphosphate + Uridine 5-phosphate in the chloroplast. ATP:UMP phosphotransferase (reversible) (EC 2.7.4.14, 2.7.4.22), encoded by At3g18680. Rhea 24400, 24401; KEGG R00158; MetaNetX MNXR188974.
- Adenosine 5-triphosphate + Uridine 5-phosphate + 1.17539 prot_Q9LSA9 => Adenosine 5-diphosphate + Uridine diphosphate in the chloroplast. ATP:UMP phosphotransferase (EC 2.7.4.14, 2.7.4.22), encoded by At3g18680. Rhea 24400, 24401; KEGG R00158; MetaNetX MNXR188974.
- Adenosine 5-diphosphate + CDP + 0.447453 prot_standard => Adenosine 5-triphosphate + Cytidine 5-monophosphate in the chloroplast. ATP:CMP phosphotransferase (reversible) (EC 2.7.4.14, 2.7.4.25), no gene assigned. Rhea 11600, 11601; KEGG R00512; MetaNetX MNXR190870. Imported from aragem model, gpr from Uniprot
- Adenosine 5-triphosphate + Cytidine 5-monophosphate + 0.447453 prot_standard => Adenosine 5-diphosphate + CDP in the chloroplast. ATP:CMP phosphotransferase (EC 2.7.4.14, 2.7.4.25), no gene assigned. Rhea 11600, 11601; KEGG R00512; MetaNetX MNXR190870. Imported from aragem model, gpr from Uniprot
- Adenosine 5-diphosphate + dTTP + 0.00342846 prot_O49203 => Adenosine 5-triphosphate + H+, proton + dTDP in the chloroplast. ATP:dTDP phosphotransferase (reversible) (EC 2.7.4.6), encoded by At4g11010. Rhea 27682, 27683; KEGG R02093; MetaNetX MNXR101937.
- Adenosine 5-triphosphate + Cytidine + 0.0537798 prot_Q9LK34 => Adenosine 5-diphosphate + H+, proton + Cytidine 5-monophosphate in the chloroplast. ATP:cytidine 5'-phosphotransferase (EC 2.7.1.213, 2.7.1.48), encoded by At3g27190. Rhea 24674, 24675; KEGG R00513; MetaNetX MNXR190860. Imported from aragem model, gpr from Uniprot
- Adenosine 5-diphosphate + dTTP + 0.00343365 prot_Q8LAH8 => Adenosine 5-triphosphate + H+, proton + dTDP in the chloroplast. ATP:dTDP phosphotransferase (reversible) (EC 2.7.4.6), encoded by At4g23900. Rhea 27682, 27683; KEGG R02093; MetaNetX MNXR101937.
- Adenosine 5-triphosphate + Cytidine + 0.053998 prot_Q9FKS0 => Adenosine 5-diphosphate + H+, proton + Cytidine 5-monophosphate in the chloroplast. ATP:cytidine 5'-phosphotransferase (EC 2.7.1.213, 2.7.1.48), encoded by At5g40870. Rhea 24674, 24675; KEGG R00513; MetaNetX MNXR190860. Imported from aragem model, gpr from Uniprot
- Adenosine 5-diphosphate + dTTP + 0.00340394 prot_O64903 => Adenosine 5-triphosphate + H+, proton + dTDP in the chloroplast. ATP:dTDP phosphotransferase (reversible) (EC 2.7.4.6), encoded by At5g63310. Rhea 27682, 27683; KEGG R02093; MetaNetX MNXR101937.
- Adenosine 5-triphosphate + CDP + 0.00284732 prot_G01365 => Adenosine 5-diphosphate + Cytidine triphosphate in the chloroplast. ATP:CDP phosphotransferase (EC 2.7.4.6), encoded by ATZin9_5G61400. Rhea 25237, 25238; KEGG R00570; MetaNetX MNXR188503.
- Adenosine 5-diphosphate + dCTP + 0.00342846 prot_O49203 => Adenosine 5-triphosphate + H+, proton + dCDP in the chloroplast. ATP:dCDP phosphotransferase (reversible) (EC 2.7.4.6), encoded by At4g11010. Rhea 27678, 27679; KEGG R02326; MetaNetX MNXR101939.
- Adenosine 5-triphosphate + Uridine + 0.0537798 prot_Q9LK34 => Adenosine 5-diphosphate + H+, proton + Uridine 5-phosphate in the chloroplast. ATP:uridine 5'-phosphotransferase (EC 2.7.1.213, 2.7.1.48), encoded by At3g27190. Rhea 16825, 16826; KEGG R00964; MetaNetX MNXR188986. Imported from aragem model, gpr from Uniprot
- Adenosine 5-diphosphate + dCTP + 0.00343365 prot_Q8LAH8 => Adenosine 5-triphosphate + H+, proton + dCDP in the chloroplast. ATP:dCDP phosphotransferase (reversible) (EC 2.7.4.6), encoded by At4g23900. Rhea 27678, 27679; KEGG R02326; MetaNetX MNXR101939.
- Adenosine 5-triphosphate + Uridine + 0.053998 prot_Q9FKS0 => Adenosine 5-diphosphate + H+, proton + Uridine 5-phosphate in the chloroplast. ATP:uridine 5'-phosphotransferase (EC 2.7.1.213, 2.7.1.48), encoded by At5g40870. Rhea 16825, 16826; KEGG R00964; MetaNetX MNXR188986. Imported from aragem model, gpr from Uniprot
- Adenosine 5-diphosphate + dCTP + 0.00340394 prot_O64903 => Adenosine 5-triphosphate + H+, proton + dCDP in the chloroplast. ATP:dCDP phosphotransferase (reversible) (EC 2.7.4.6), encoded by At5g63310. Rhea 27678, 27679; KEGG R02326; MetaNetX MNXR101939.
- Adenosine 5-triphosphate + H+, proton + dTDP + 0.0486281 prot_O49203 => Adenosine 5-diphosphate + dTTP in the chloroplast. ATP:dTDP phosphotransferase (EC 2.7.4.6), encoded by At4g11010. Rhea 27682, 27683; KEGG R02093; MetaNetX MNXR101937.
- Adenosine 5-diphosphate + dUTP + 0.00342846 prot_O49203 => Adenosine 5-triphosphate + dUDP in the chloroplast. ATP:dUDP phosphotransferase (reversible) (EC 2.7.4.6), encoded by At4g11010. Rhea 28582, 28583; KEGG R02331; MetaNetX MNXR101938.
- Adenosine 5-triphosphate + H+, proton + dTDP + 0.0487018 prot_Q8LAH8 => Adenosine 5-diphosphate + dTTP in the chloroplast. ATP:dTDP phosphotransferase (EC 2.7.4.6), encoded by At4g23900. Rhea 27682, 27683; KEGG R02093; MetaNetX MNXR101937.
- Adenosine 5-diphosphate + dUTP + 0.00343365 prot_Q8LAH8 => Adenosine 5-triphosphate + dUDP in the chloroplast. ATP:dUDP phosphotransferase (reversible) (EC 2.7.4.6), encoded by At4g23900. Rhea 28582, 28583; KEGG R02331; MetaNetX MNXR101938.
- Adenosine 5-triphosphate + H+, proton + dTDP + 0.0482804 prot_O64903 => Adenosine 5-diphosphate + dTTP in the chloroplast. ATP:dTDP phosphotransferase (EC 2.7.4.6), encoded by At5g63310. Rhea 27682, 27683; KEGG R02093; MetaNetX MNXR101937.
- Adenosine 5-diphosphate + dUTP + 0.00340394 prot_O64903 => Adenosine 5-triphosphate + dUDP in the chloroplast. ATP:dUDP phosphotransferase (reversible) (EC 2.7.4.6), encoded by At5g63310. Rhea 28582, 28583; KEGG R02331; MetaNetX MNXR101938.
- Adenosine 5-triphosphate + H+, proton + dTMP + 0.447453 prot_standard => Adenosine 5-diphosphate + dTDP in the chloroplast. ATP:dTMP phosphotransferase (EC 2.7.4.12, 2.7.4.9), no gene assigned. Rhea 13517, 13518; KEGG R02094; MetaNetX MNXR97804. Imported from aragem model, gpr from Uniprot
- Adenosine 5-triphosphate + H+, proton + Deoxyuridine + 0.447453 prot_standard => Adenosine 5-diphosphate + dUMP in the chloroplast. ATP:deoxyuridine 5'-phosphotransferase (EC 2.7.1.145, 2.7.1.21), no gene assigned. Rhea 28206, 28207; KEGG R02099; MetaNetX MNXR97817. Imported from aragem model, gpr from Uniprot
- NADPH + H+, proton + 5,10-Methylenetetrahydrofolate + dUMP + 0.447453 prot_standard => NADP+ + 5,6,7,8-Tetrahydrofolate + dTMP in the chloroplast. 5,10-methylenetetrahydrofolate,NADPH:dUMP C-methyltransferase (EC 2.1.1.148), no gene assigned. Rhea 29043, 29044; KEGG R06613; MetaNetX MNXR188918. Evidence and GPR from Uniprot or BRENDA
- Adenosine 5-triphosphate + H+, proton + dCDP + 0.0674371 prot_O49203 => Adenosine 5-diphosphate + dCTP in the chloroplast. ATP:dCDP phosphotransferase (EC 2.7.4.6), encoded by At4g11010. Rhea 27678, 27679; KEGG R02326; MetaNetX MNXR101939.
- H2O, water + dCTP + 0.447453 prot_standard => 3 H+, proton + dUTP + Ammonia in the chloroplast. dCTP aminohydrolase (EC 3.5.4.13), no gene assigned. Rhea 22680, 22681; KEGG R02325; MetaNetX MNXR155694. Evidence and GPR from Uniprot or BRENDA
- H2O, water + H+, proton + 3-Ureidopropionate + 0.447453 prot_standard => beta-Alanine + CO2, carbon dioxide + Ammonia in the chloroplast. 3-ureidopropanoate amidohydrolase (EC 3.5.1.6), no gene assigned. Rhea 11184, 11185; KEGG R00905; MetaNetX MNXR96347. Evidence and GPR from Uniprot or BRENDA
- NADPH + H+, proton + Uracil + 8.13316 prot_Q9LVI9 => NADP+ + 5,6-Dihydrouracil in the chloroplast. 5,6-Dihydrouracil:NADP+ oxidoreductase (reversible) (EC 1.3.1.2), encoded by At3g17810. Rhea 18093, 18094; KEGG R00978; MetaNetX MNXR198955.
- NADP+ + 5,6-Dihydrouracil + 32.5326 prot_Q9LVI9 => NADPH + H+, proton + Uracil in the chloroplast. 5,6-Dihydrouracil:NADP+ oxidoreductase (EC 1.3.1.2), encoded by At3g17810. Rhea 18093, 18094; KEGG R00978; MetaNetX MNXR198955.
- 2 H+, proton + D-Ribose 5-phosphate + Uracil + 0.447453 prot_standard => H2O, water + Pseudouridine 5'-phosphate in the chloroplast. uracil hydro-lyase (adding D-ribose 5-phosphate;pseudouridine-5'-phosphate-forming) (EC 4.2.1.70), no gene assigned. Rhea 18337, 18338; KEGG R01055; MetaNetX MNXR198505. Evidence and GPR from Uniprot or BRENDA
- H2O, water + Cytidine 5-monophosphate + 0.447453 prot_standard => Orthophosphate + Cytidine in the chloroplast. cytidine-5'-monophosphate phosphohydrolase (EC 3.1.3.5, 3.1.3.91), no gene assigned. Rhea 29367, 29368; KEGG R00511; MetaNetX MNXR188531. Evidence and GPR from Uniprot or BRENDA
- Cytidine + Guanosine triphosphate + 4.70573 prot_Q9LK34 => H+, proton + Cytidine 5-monophosphate + Guanosine diphosphate in the chloroplast. GTP:cytidine 5'-phosphotransferase (EC 2.7.1.48), encoded by At3g27190. Rhea 28162, 28163; KEGG R00517; MetaNetX MNXR190862. Imported from aragem model, gpr from Uniprot
- H2O, water + H+, proton + dCMP + 0.447453 prot_standard => dUMP + Ammonia in the chloroplast. dCMP aminohydrolase (EC 3.5.4.12), no gene assigned. Rhea 22924, 22925; KEGG R01663; MetaNetX MNXR155691. Evidence and GPR from Uniprot or BRENDA
- H2O, water + H+, proton + Cytidine + 0.447453 prot_standard => Uridine + Ammonia in the chloroplast. cytidine aminohydrolase (EC 3.5.4.5), no gene assigned. Rhea 16069, 16070; KEGG R01878; MetaNetX MNXR190856. Evidence and GPR from Uniprot or BRENDA
- Uridine + Guanosine triphosphate + 4.70573 prot_Q9LK34 => H+, proton + Uridine 5-phosphate + Guanosine diphosphate in the chloroplast. GTP:uridine 5'-phosphotransferase (EC 2.7.1.48), encoded by At3g27190. Rhea 27650, 27651; KEGG R00968; MetaNetX MNXR188988. Imported from aragem model, gpr from Uniprot
- 3 H+, proton + CDP + Thioredoxin + 0.447453 prot_standard => H2O, water + Thioredoxin disulfide + dCDP in the chloroplast. 2'-deoxycytidine diphosphate:oxidized-thioredoxin 2'-oxidoreductase (EC 1.17.4.1), no gene assigned. KEGG R02024; MetaNetX MNXR146327. Evidence and GPR from Uniprot or BRENDA
- H2O, water + Uridine 5-phosphate + 0.447453 prot_standard => Orthophosphate + Uridine in the chloroplast. uridine 5'-monophosphate phosphohydrolase (EC 3.1.3.5), no gene assigned. Rhea 29359, 29360; KEGG R00963; MetaNetX MNXR188529. Evidence and GPR from Uniprot or BRENDA
- Uridine + Guanosine triphosphate + 4.72483 prot_Q9FKS0 => H+, proton + Uridine 5-phosphate + Guanosine diphosphate in the chloroplast. GTP:uridine 5'-phosphotransferase (EC 2.7.1.48), encoded by At5g40870. Rhea 27650, 27651; KEGG R00968; MetaNetX MNXR188988. Imported from aragem model, gpr from Uniprot
- H2O, water + H+, proton + dUTP + 0.447453 prot_standard => Diphosphate, Pyrophosphate + dUMP in the chloroplast. dUTP nucleotidohydrolase (EC 3.6.1.23), no gene assigned. Rhea 10248, 10249; KEGG R02100; MetaNetX MNXR97822. Evidence and GPR from Uniprot or BRENDA
- Diphosphate, Pyrophosphate + Uridine 5-phosphate + 1.46607 prot_Q9M336 => 5-Phosphoribosyl 1-pyrophosphate + Uracil in the chloroplast. UMP:diphosphate phospho-alpha-D-ribosyltransferase (EC 2.4.2.9), encoded by At3g53900. Rhea 13017, 13018; KEGG R00966; MetaNetX MNXR198519.
- 5-Phosphoribosyl 1-pyrophosphate + Uracil + 1.46607 prot_Q9M336 => Diphosphate, Pyrophosphate + Uridine 5-phosphate in the chloroplast. UMP:diphosphate phospho-alpha-D-ribosyltransferase (reversible) (EC 2.4.2.9), encoded by At3g53900. Rhea 13017, 13018; KEGG R00966; MetaNetX MNXR198519.
- Adenosine 5-triphosphate + H+, proton + dCDP + 0.0675393 prot_Q8LAH8 => Adenosine 5-diphosphate + dCTP in the chloroplast. ATP:dCDP phosphotransferase (EC 2.7.4.6), encoded by At4g23900. Rhea 27678, 27679; KEGG R02326; MetaNetX MNXR101939.
- Adenosine 5-triphosphate + H+, proton + dCDP + 0.0669549 prot_O64903 => Adenosine 5-diphosphate + dCTP in the chloroplast. ATP:dCDP phosphotransferase (EC 2.7.4.6), encoded by At5g63310. Rhea 27678, 27679; KEGG R02326; MetaNetX MNXR101939.
- H2O, water + H+, proton + Deoxycytidine + 0.447453 prot_standard => Deoxyuridine + Ammonia in the chloroplast. deoxycytidine aminohydrolase (EC 3.5.4.5), no gene assigned. Rhea 13433, 13434; KEGG R02485; MetaNetX MNXR97207. Evidence and GPR from Uniprot or BRENDA
- Adenosine 5-triphosphate + H+, proton + Pseudouridine + 0.447453 prot_standard => Adenosine 5-diphosphate + Pseudouridine 5'-phosphate in the chloroplast. ATP:pseudouridine 5'-phosphotransferase (EC 2.7.1.83), no gene assigned. Rhea 22448, 22449; KEGG R03315; MetaNetX MNXR108088. Evidence and GPR from Uniprot or BRENDA
- H2O, water + Pseudouridine 5'-phosphate + 0.447453 prot_standard => 2 H+, proton + D-Ribose 5-phosphate + Uracil in the chloroplast. uracil hydro-lyase (adding D-ribose 5-phosphate;pseudouridine-5'-phosphate-forming) (reversible) (EC 4.2.1.70), no gene assigned. Rhea 18337, 18338; KEGG R01055; MetaNetX MNXR198505. Evidence and GPR from Uniprot or BRENDA
- Formate + Uridine triphosphate + H+, proton + 0.447453 prot_standard => H2O, water + dUTP + CO2, carbon dioxide in the chloroplast. UTP:formate 2'-oxidoreductase (EC 1.1.98.6), no gene assigned. Rhea 51628, 51629; KEGG R11635; MetaNetX MNXR123408. Evidence and GPR from Uniprot or BRENDA
- H2O, water + 5,6-Dihydrouracil + 0.447453 prot_standard => 3-Ureidopropionate in the chloroplast. 5,6-dihydrouracil amidohydrolase (EC 3.5.2.2), no gene assigned. Rhea 16121, 16122; KEGG R02269; MetaNetX MNXR97432. Evidence and GPR from Uniprot or BRENDA
- 3-Ureidopropionate + 0.447453 prot_standard => H2O, water + 5,6-Dihydrouracil in the chloroplast. 5,6-dihydrouracil amidohydrolase (reversible) (EC 3.5.2.2), no gene assigned. Rhea 16121, 16122; KEGG R02269; MetaNetX MNXR97432. Evidence and GPR from Uniprot or BRENDA
- H2O, water + dUTP + 0.447453 prot_standard => Orthophosphate + H+, proton + dUDP in the chloroplast. dUTP nucleotidohydrolase (EC 3.6.1.39), no gene assigned. Rhea 64968, 64969; KEGG R02330; MetaNetX MNXR102047. Evidence and GPR from Uniprot or BRENDA
- Adenosine 5-triphosphate + dUDP + 0.00342846 prot_O49203 => Adenosine 5-diphosphate + dUTP in the chloroplast. ATP:dUDP phosphotransferase (EC 2.7.4.6), encoded by At4g11010. Rhea 28582, 28583; KEGG R02331; MetaNetX MNXR101938.
- Adenosine 5-triphosphate + dUDP + 0.00343365 prot_Q8LAH8 => Adenosine 5-diphosphate + dUTP in the chloroplast. ATP:dUDP phosphotransferase (EC 2.7.4.6), encoded by At4g23900. Rhea 28582, 28583; KEGG R02331; MetaNetX MNXR101938.
- Adenosine 5-triphosphate + dUDP + 0.00340394 prot_O64903 => Adenosine 5-diphosphate + dUTP in the chloroplast. ATP:dUDP phosphotransferase (EC 2.7.4.6), encoded by At5g63310. Rhea 28582, 28583; KEGG R02331; MetaNetX MNXR101938.
- Cytidine + Guanosine triphosphate + 4.72483 prot_Q9FKS0 => H+, proton + Cytidine 5-monophosphate + Guanosine diphosphate in the chloroplast. GTP:cytidine 5'-phosphotransferase (EC 2.7.1.48), encoded by At5g40870. Rhea 28162, 28163; KEGG R00517; MetaNetX MNXR190862. Imported from aragem model, gpr from Uniprot
- Uridine diphosphate + Thioredoxin + 0.447453 prot_standard => H2O, water + Thioredoxin disulfide + dUDP in the chloroplast. 2'-deoxyuridine 5'-diphosphate:oxidized-thioredoxin 2'-oxidoreductase (EC 1.17.4.1), no gene assigned. KEGG R02018; MetaNetX MNXR146333. Evidence and GPR from Uniprot or BRENDA